Cardiolipin Biosynthesis CL(i-13:0/a-21:0/a-17:0/i-15:0) (SMP0056297, PW057215)

Organism: Homo sapiens
Category: Disease

Description:
Cardiolipin (CL) is an important component of the inner mitochondrial membrane where it constitutes about 20% of the total lipid composition. It is essential for the optimal function of numerous enzymes that are involved in mitochondrial energy metabolism. (Wikipedia) Cardiolipin biosynthesis occurs mainly in the mitochondria, but there also exists an alternative synthesis route for CDP-diacylglycerol that takes place in the endoplasmic reticulum. This second route may supplement this pathway. All membrane-localized enzymes are coloured dark green in the image. First, dihydroxyacetone phosphate (or glycerone phosphate) from glycolysis is used by the cytosolic enzyme glycerol-3-phosphate dehydrogenase [NAD(+)] to synthesize sn-glycerol 3-phosphate. Second, the mitochondrial outer membrane enzyme glycerol-3-phosphate acyltransferase esterifies an acyl-group to the sn-1 position of sn-glycerol 3-phosphate to form 1-acyl-sn-glycerol 3-phosphate (lysophosphatidic acid or LPA). Third, the enzyme 1-acyl-sn-glycerol-3-phosphate acyltransferase converts LPA into phosphatidic acid (PA or 1,2-diacyl-sn-glycerol 3-phosphate) by esterifying an acyl-group to the sn-2 position of the glycerol backbone. PA is then transferred to the inner mitochondrial membrane to continue cardiolipin synthesis. Fourth, magnesium-dependent phosphatidate cytidylyltransferase catalyzes the conversion of PA into CDP-diacylglycerol. Fifth, CDP-diacylglycerol--glycerol-3-phosphate 3-phosphatidyltransferase synthesizes phosphatidylglycerophosphate (PGP). Sixth, phosphatidylglycerophosphatase and protein-tyrosine phosphatase dephosphorylates PGP to form phosphatidylglycerol (PG). Last, cardiolipin synthase catalyzes the synthesis of cardiolipin by transferring a phosphatidyl group from a second CDP-diacylglycerol to PG. It requires a divalent metal cation cofactor. Newly synthesized cardiolipins undergo remodeling, a process carried out by the enzyme tafazzin. A mutated tafazzin gene disrupts this post-synthetic remodeling and causes Barth syndrome (BTHS), an X-linked human disease (PMID: 16973164). BTHS patients seem to lack acyl specificity and consequently, many potential cardiolipin species can exist (PMID: 16226238).

Reactions and transport:
1. NADH + Dihydroxyacetone phosphate + Hydrogen Ion => NAD + Glycerol 3-phosphate; catalysed by Glycerol-3-phosphate dehydrogenase [NAD(+)], cytoplasmic (GPD1)
2. Isotridecanoyl-CoA + Glycerol 3-phosphate => Coenzyme A + LPA(i-13:0/0:0); catalysed by Glycerol-3-phosphate acyltransferase 1, mitochondrial (GPAM)
3. LPA(i-13:0/0:0) + Anteisoheneicosanoyl-CoA => Coenzyme A + PA(i-13:0/a-21:0); catalysed by 1-acyl-sn-glycerol-3-phosphate acyltransferase epsilon (AGPAT5)
4. Cytidine triphosphate + PA(i-13:0/a-21:0) => Pyrophosphate + CDP-DG(i-13:0/a-21:0); catalysed by Phosphatidate cytidylyltransferase 2 (CDS2); EC 2.7.7.41
5. CDP-DG(i-13:0/a-21:0) + Glycerol 3-phosphate => Cytidine monophosphate + PGP(i-13:0/a-21:0); catalysed by CDP-diacylglycerol--glycerol-3-phosphate 3-phosphatidyltransferase, mitochondrial (PGS1); EC 2.7.8.5
6. PGP(i-13:0/a-21:0) + Water => PG(i-13:0/a-21:0) + Phosphate; catalysed by Phosphatidylglycerophosphatase and protein-tyrosine phosphatase 1 (PTPMT1)
7. CDP-DG(a-17:0/i-15:0) + PG(i-13:0/a-21:0) => Cytidine monophosphate + CL(i-13:0/a-21:0/a-17:0/i-15:0); catalysed by Cardiolipin synthase (CRLS1)

Linked pathways:
Glycolysis via Dihydroxyacetone phosphate

Proteins:
Phosphatidate cytidylyltransferase 2 (CDS2, O95674); Cardiolipin synthase (CRLS1, Q9UJA2); CDP-diacylglycerol--glycerol-3-phosphate 3-phosphatidyltransferase, mitochondrial (PGS1, Q32NB8); Glycerol-3-phosphate acyltransferase 1, mitochondrial (GPAM, Q9HCL2); Glycerol-3-phosphate dehydrogenase [NAD(+)], cytoplasmic (GPD1, P21695); Phosphatidylglycerophosphatase and protein-tyrosine phosphatase 1 (PTPMT1, Q8WUK0); 1-acyl-sn-glycerol-3-phosphate acyltransferase epsilon (AGPAT5, Q9NUQ2)

Metabolites:
Anteisoheneicosanoyl-CoA; CDP-DG(a-17:0/i-15:0); CDP-DG(i-13:0/a-21:0); CL(i-13:0/a-21:0/a-17:0/i-15:0); Coenzyme A; Cytidine monophosphate; Cytidine triphosphate; Dihydroxyacetone phosphate; Glycerol 3-phosphate; Hydrogen Ion; Isotridecanoyl-CoA; LPA(i-13:0/0:0); NAD; NADH; PA(i-13:0/a-21:0); PG(i-13:0/a-21:0); PGP(i-13:0/a-21:0); Phosphate; Pyrophosphate; Water

References:
PMID 16678169, PMID 21173190, PMID 22409430, PMID 18238778, PMID 16460752, PMID 24549054, PMID 7772607, PMID 14702039, PMID 17974005